Cardiolipin Biosynthesis CL(i-12:0/a-17:0/i-18:0/i-17:0)[rac] (SMP0420236)

Organism: Mus musculus
Category: Metabolite Pathway / Metabolic

Description:
Cardiolipin (CL) is an important component of the inner mitochondrial membrane where it constitutes about 20% of the total lipid composition. It is essential for the optimal function of numerous enzymes that are involved in mitochondrial energy metabolism (Wikipedia). Cardiolipin biosynthesis occurs mainly in the mitochondria, but there also exists an alternative synthesis route for CDP-diacylglycerol that takes place in the endoplasmic reticulum. This second route may supplement this pathway. All membrane-localized enzymes are coloured dark green in the image. First, dihydroxyacetone phosphate (or glycerone phosphate) from glycolysis is used by the cytosolic enzyme glycerol-3-phosphate dehydrogenase [NAD(+)] to synthesize sn-glycerol 3-phosphate. Second, the mitochondrial outer membrane enzyme glycerol-3-phosphate acyltransferase esterifies an acyl-group to the sn-1 position of sn-glycerol 3-phosphate to form 1-acyl-sn-glycerol 3-phosphate (lysophosphatidic acid or LPA). Third, the enzyme 1-acyl-sn-glycerol-3-phosphate acyltransferase converts LPA into phosphatidic acid (PA or 1,2-diacyl-sn-glycerol 3-phosphate) by esterifying an acyl-group to the sn-2 position of the glycerol backbone. PA is then transferred to the inner mitochondrial membrane to continue cardiolipin synthesis. Fourth, magnesium-dependent phosphatidate cytidylyltransferase catalyzes the conversion of PA into CDP-diacylglycerol. Fifth, CDP-diacylglycerol--glycerol-3-phosphate 3-phosphatidyltransferase synthesizes phosphatidylglycerophosphate (PGP). Sixth, phosphatidylglycerophosphatase and protein-tyrosine phosphatase dephosphorylates PGP to form phosphatidylglycerol (PG). Last, cardiolipin synthase catalyzes the synthesis of cardiolipin by transferring a phosphatidyl group from a second CDP-diacylglycerol to PG. It requires a divalent metal cation cofactor.

References:
PMID 3027100, PMID 3755721, PMID 3015943, PMID 1721057, PMID 16682971, PMID 16141072